AGORA2 Escherichia coli KTE122: Methane metabolism
Organism: Escherichia coli KTE122
6 reactions and 7 genes.

- formaldehyde + D-ribulose 5-phosphate(2-) ⇌ D-arabino-6-Phospho-hex-3-ulose in the cytosol. D-arabino-3-Hexulose 6-phosphate formaldehyde-lyase (EC 4.1.2.43), encoded by WIK_RS04905. MetaNetX MNXR5933.
- D-arabino-6-Phospho-hex-3-ulose ⇌ D-Fructose 6-phosphate in the cytosol. 6-phospho-3-hexuloisomerase (EC 5.3.1.27), encoded by WIK_RS04900 or (WP_001149573.1 or WIK_RS00210). MetaNetX MNXR85335.
- alpha,beta-Dihydroxyethyl-ThDP + formaldehyde ⇌ glycerone + proton + Thiamine diphosphate in the cytosol. alpha,beta-Dihydroxyethyl-TPP:formaldehyde glycolaldehydetransferase, encoded by WP_000006832.1.
- formaldehyde + D-xylulose 5-phosphate(2-) ⇌ glycerone + Glyceraldehyde 3-phosphate in the cytosol. D-Xylulose-5-phosphate:formaldehyde glycolaldehydetransferase, encoded by WP_000006832.1.
- hydroxymethylglutathione + Nicotinamide adenine dinucleotide ⇌ S-formylglutathionate(1-) + proton + Nicotinamide adenine dinucleotide - reduced in the cytosol. formaldehyde dehydrogenase (EC 1.1.1, 1.1.1.284), encoded by WIK_RS18815 or WP_000842102.1. MetaNetX MNXR2062.
- S-(hydroxymethyl)glutathione(1-) + Nicotinamide adenine dinucleotide phosphate ⇌ S-formylglutathionate(1-) + proton + Nicotinamide adenine dinucleotide phosphate - reduced in the cytosol. S-(hydroxymethyl)glutathione:NADP+ oxidoreductase (EC 1.1.1.284), encoded by WP_000842102.1 or WIK_RS18815. MetaNetX MNXR8605.

Genes: WIK_RS04900, WP_001149573.1, WIK_RS00210, WIK_RS04905, WP_000006832.1, WIK_RS18815, WP_000842102.1